Valine, leucine and isoleucine degradation in Chlamydia gallinacea 08-1274/3
Subsystem of KBase model GCF_000471025.2, a genome-scale metabolic model of Chlamydia gallinacea 08-1274/3. It holds 7 reactions and 1 gene.
The model file names no subsystems; reactions are grouped by the subsystem or pathway that their identifiers have in BiGG, VMH, KEGG or MetaCyc, so a group may be only a fragment of its pathway.

reaction | equation | compartment | EC | gene rule | PMID
rxn01045_c0: L-Valine:NAD+ oxidoreductase(deaminating) | H2O + NAD + L-Valine ⇌ NADH + NH3 + H+ + 3-Methyl-2-oxobutanoate | cytosol | 1.4.1.-, 1.4.1.23, 1.4.1.9 | M787_RS01055 | -
rxn00804_c0: L-leucine:NAD+ oxidoreductase(deaminating) | H2O + NAD + L-Leucine ⇌ NADH + NH3 + H+ + 4MOP | cytosol | 1.4.1.9 | M787_RS01055 | -
rxn00676_c0: acetyl-CoA:propanoyl-CoA 2-C-acetyltransferase | Acetyl-CoA + Propionyl-CoA → CoA + 2-Methylacetoacetyl-CoA | cytosol | 2.3.1.16, 2.3.1.9 | - | -
rxn02933_c0: (2S,3S)-3-hydroxy-2-methylbutanoyl-CoA:NAD+ oxidoreductase | NADH + H+ + 2-Methylacetoacetyl-CoA → NAD + 2-methyl-3-hydroxy-butyryl-CoA | cytosol | 1.1.1.178, 1.1.1.35 | - | -
rxn02934_c0: (2S,3S)-3-Hydroxy-2-methylbutanoyl-CoA hydro-liase | 2-methyl-3-hydroxy-butyryl-CoA → H2O + Tiglyl-CoA | cytosol | 4.2.1.17 | - | -
rxn01504_c0: (S)-3-Hydroxy-3-methylglutaryl-CoA hydro-lyase (trans-3-methylglutaconyl-CoA-forming) | HMG-CoA → H2O + 3-Methylglutaconyl-CoA | cytosol | 4.2.1.18 | - | -
rxn02889_c0: 3-Methylcrotonoyl-CoA:carbon-dioxide ligase (ADP-forming) | ADP + Phosphate + H+ + 3-Methylglutaconyl-CoA → ATP + H2CO3 + Dimethylacryloyl-CoA | cytosol | 6.4.1.4 | - | -